# Pyrimidine metabolism - Corynebacterium diphtheriae CDCE 8392
KEGG pathway cdd00240
Organism: Corynebacterium diphtheriae CDCE 8392 (Prokaryotes > Bacteria > Actinomycetota > Corynebacterium)
Derived from the reference map by orthology, which does not show that the pathway is active here.
Class: Metabolism > Nucleotide metabolism

## Pyrimidine deoxyribonucleotide biosynthesis, UDP => dTTP (module M00938, complete in this genome)
1. UDP => dUDP. dUDP + Thioredoxin disulfide + H2O <=> Thioredoxin + UDP (R02018, EC 1.17.4.1). Catalysed by ribonucleoside-diphosphate reductase alpha chain: nrdE (CDCE8392_1740); ribonucleoside-diphosphate reductase beta chain: nrdF1 (CDCE8392_1737), nrdF2 (CDCE8392_1812).
2. dUDP <=> dUTP. ATP + dUDP <=> ADP + dUTP (R02331, EC 2.7.4.6). Catalysed by nucleoside-diphosphate kinase: ndk (CDCE8392_1678).
3. dUTP => dUMP. dUTP + H2O <=> dUMP + Diphosphate (R02100, EC 3.6.1.23). Catalysed by dUTP diphosphatase: dut2 (CDCE8392_1318).
4. dUMP => dTMP. dUMP + 5,10-Methylenetetrahydrofolate <=> Dihydrofolate + dTMP (R02101, EC 2.1.1.45). Catalysed by thymidylate synthase: thyA (CDCE8392_0737). Alternatively: 5,10-Methylenetetrahydrofolate + dUMP + NADPH + H+ <=> Tetrahydrofolate + dTMP + NADP+ (R06613, EC 2.1.1.148). Catalysed by thymidylate synthase (FAD): thyX2 (CDCE8392_1384).
5. dTMP => dTDP. ATP + dTMP <=> ADP + dTDP (R02094, EC 2.7.4.9). Catalysed by dTMP kinase: tmk (CDCE8392_0641).
6. dTDP <=> dTTP. ATP + dTDP <=> ADP + dTTP (R02093, EC 2.7.4.6). Catalysed by nucleoside-diphosphate kinase: ndk.

## Deoxyribonucleotide biosynthesis, ADP/GDP/CDP/UDP => dATP/dGTP/dCTP/dUTP (module M00053, complete in this genome)
1. ADP => dADP. dADP + Thioredoxin disulfide + H2O <=> Thioredoxin + ADP (R02017, EC 1.17.4.1). Catalysed by ribonucleoside-diphosphate reductase alpha chain: nrdE; ribonucleoside-diphosphate reductase beta chain: nrdF1, nrdF2.
2. dADP => dATP. ATP + dADP <=> ADP + dATP (R01137, EC 2.7.4.6). Catalysed by nucleoside-diphosphate kinase: ndk.
3. New starting compound: GDP => dGDP. dGDP + Thioredoxin disulfide + H2O <=> GDP + Thioredoxin (R02019, EC 1.17.4.1). Catalysed by ribonucleoside-diphosphate reductase alpha chain: nrdE; ribonucleoside-diphosphate reductase beta chain: nrdF1, nrdF2.
4. dGDP => dGTP. ATP + dGDP <=> ADP + dGTP (R01857, EC 2.7.4.6). Catalysed by nucleoside-diphosphate kinase: ndk.
5. New starting compound: CDP => dCDP. dCDP + Thioredoxin disulfide + H2O <=> Thioredoxin + CDP (R02024, EC 1.17.4.1). Catalysed by ribonucleoside-diphosphate reductase alpha chain: nrdE; ribonucleoside-diphosphate reductase beta chain: nrdF1, nrdF2.
6. dCDP <=> dCTP. ATP + dCDP <=> ADP + dCTP (R02326, EC 2.7.4.6). Catalysed by nucleoside-diphosphate kinase: ndk.
7. New starting compound: UDP => dUDP. Reaction R02018 (nrdE, nrdF1, nrdF2), as in step 1 of module M00938.
8. dUDP <=> dUTP. Reaction R02331 (ndk), as in step 2 of module M00938.

## De novo pyrimidine biosynthesis, glutamine (+ PRPP) => UMP (module M00051, partly present)
1. L-Glutamine => Carbamoyl phosphate. 2 ATP + L-Glutamine + HCO3- + H2O <=> 2 ADP + Orthophosphate + L-Glutamate + Carbamoyl phosphate (R00575, EC 6.3.5.5). Catalysed by carbamoyl-phosphate synthase large subunit: carB (CDCE8392_1234); carbamoyl-phosphate synthase small subunit: carA (CDCE8392_1235).
2. Carbamoyl phosphate => N-Carbamoyl-L-aspartate. Carbamoyl phosphate + L-Aspartate <=> Orthophosphate + N-Carbamoyl-L-aspartate (R01397, EC 2.1.3.2). Catalysed by aspartate carbamoyltransferase catalytic subunit: pyrB (CDCE8392_1237).
3. N-Carbamoyl-L-aspartate <=> (S)-Dihydroorotate. (S)-Dihydroorotate + H2O <=> N-Carbamoyl-L-aspartate (R01993, EC 3.5.2.3). Catalysed by dihydroorotase: pyrC (CDCE8392_1236).
4. (S)-Dihydroorotate <=> Orotate. (S)-Dihydroorotate + Quinone <=> Orotate + Hydroquinone (R01868, EC 1.3.5.2). Catalysed by dihydroorotate dehydrogenase: pyrD (CDCE8392_1165).
5. Orotate + 5-Phospho-alpha-D-ribose 1-diphosphate <=> Orotidine 5'-phosphate. Orotidine 5'-phosphate + Diphosphate <=> Orotate + 5-Phospho-alpha-D-ribose 1-diphosphate (R01870, EC 2.4.2.10). Catalysed by orotate phosphoribosyltransferase: pyrE (CDCE8392_1991).
6. Orotidine 5'-phosphate => UMP. Orotidine 5'-phosphate <=> UMP + CO2 (R00965, EC 4.1.1.23). Catalysed by orotidine-5'-phosphate decarboxylase: pyrF (CDCE8392_1233).

## Pyrimidine ribonucleotide biosynthesis, UMP => UDP/UTP,CDP/CTP (module M00052, partly present)
1. UMP <=> UDP. ATP + UMP <=> ADP + UDP (R00158, EC 2.7.4.22). Catalysed by uridylate kinase: pyrH (CDCE8392_1425).
2. UDP <=> UTP. ATP + UDP <=> ADP + UTP (R00156, EC 2.7.4.6). Catalysed by nucleoside-diphosphate kinase: ndk.
3. UTP => CTP. Reaction R00571 or R00573. No gene is listed for this step.
4. CTP <=> CDP. ATP + CDP <=> ADP + CTP (R00570, EC 2.7.4.6). Catalysed by nucleoside-diphosphate kinase: ndk.

## Further reactions
  Uracil => UMP. UMP + Diphosphate <=> Uracil + 5-Phospho-alpha-D-ribose 1-diphosphate (R00966, EC 2.4.2.9). Catalysed by uracil phosphoribosyltransferase: upp (CDCE8392_0590); pyrimidine operon attenuation protein / uracil phosphoribosyltransferase: pyrR (CDCE8392_1238).
  UMP => Uridine. UMP + H2O <=> Uridine + Orthophosphate (R00963, EC 3.1.3.5). Catalysed by 5'-nucleotidase: CDCE8392_1589.
  Uridine => Uracil. Uridine + H2O <=> Uracil + D-Ribose (R01080, EC 3.2.2.3). Catalysed by inosine/uridine nucleosidase: iunH (CDCE8392_1651).
  dUMP => dUDP. ATP + dUMP <=> ADP + dUDP (R02098, EC 2.7.4.9). Catalysed by dTMP kinase: tmk.
  dUMP => Deoxyuridine. dUMP + H2O <=> Deoxyuridine + Orthophosphate (R02102, EC 3.1.3.5). Catalysed by 5'-nucleotidase: CDCE8392_1589.
  Deoxyuridine <=> Uracil. Deoxyuridine + Orthophosphate <=> Uracil + 2-Deoxy-D-ribose 1-phosphate (R02484, EC 2.4.2.4). Catalysed by thymidine phosphorylase: deoA (CDCE8392_1856).
  dTMP => Thymidine. dTMP + H2O <=> Thymidine + Orthophosphate (R01569, EC 3.1.3.5). Catalysed by 5'-nucleotidase: CDCE8392_1589.
  Thymidine <=> Thymine + 2-Deoxy-D-ribose 1-phosphate. Thymidine + Orthophosphate <=> Thymine + 2-Deoxy-D-ribose 1-phosphate (R01570, EC 2.4.2.4). Catalysed by thymidine phosphorylase: deoA.
  dTTP => dTMP. dTTP + H2O <=> dTMP + Diphosphate (R11323, EC 3.6.1.-). Catalysed by nucleoside triphosphate pyrophosphatase: maf (CDCE8392_0602).
  UTP => UMP. UTP + H2O <=> UMP + Diphosphate (R00662, EC 3.6.1.-). Catalysed by nucleoside triphosphate pyrophosphatase: maf.
  UTP => dUTP. UTP + Formate <=> dUTP + CO2 + H2O (R11635, EC 1.1.98.6). Catalysed by ribonucleoside-triphosphate reductase (formate): CDCE8392_0415.
  CTP => CMP. CTP + H2O <=> CMP + Diphosphate (R00515, EC 3.6.1.-). Catalysed by nucleoside triphosphate pyrophosphatase: maf.
  CMP => Cytidine. CMP + H2O <=> Cytidine + Orthophosphate (R00511, EC 3.1.3.5). Catalysed by 5'-nucleotidase: CDCE8392_1589.
  CMP <=> CDP. ATP + CMP <=> ADP + CDP (R00512, EC 2.7.4.25). Catalysed by CMP/dCMP kinase: cmk (CDCE8392_1097).
  dCMP => Deoxycytidine. dCMP + H2O <=> Deoxycytidine + Orthophosphate (R01664, EC 3.1.3.5). Catalysed by 5'-nucleotidase: CDCE8392_1589.
  dCMP <=> dCDP. ATP + dCMP <=> ADP + dCDP (R01665, EC 2.7.4.25). Catalysed by CMP/dCMP kinase: cmk.
  2'-Deoxy-5-hydroxymethylcytidine-5'-diphosphate => 2'-Deoxy-5-hydroxymethylcytidine-5'-triphosphate. 2'-Deoxy-5-hydroxymethylcytidine-5'-diphosphate + ATP <=> 2'-Deoxy-5-hydroxymethylcytidine-5'-triphosphate + ADP (R00139, EC 2.7.4.6). Catalysed by nucleoside-diphosphate kinase: ndk.
  Deoxycytidine => Deoxyuridine. Deoxycytidine + H2O <=> Deoxyuridine + Ammonia (R02485, EC 3.5.4.5). Catalysed by cytidine deaminase: cdd (CDCE8392_1857).
  dCTP => dUTP. dCTP + H2O <=> dUTP + Ammonia (R02325, EC 3.5.4.13). Catalysed by dCTP deaminase: dcd (CDCE8392_2051).
  Cytidine => Uridine. Cytidine + H2O <=> Uridine + Ammonia (R01878, EC 3.5.4.5). Catalysed by cytidine deaminase: cdd.
  CTP => dCTP. CTP + Formate <=> dCTP + CO2 + H2O (R11636, EC 1.1.98.6). Catalysed by ribonucleoside-triphosphate reductase (formate): CDCE8392_0415.

## Compounds on the reference map, across all species
UDP; DNA; RNA; CMP; CTP; L-Glutamine; UTP; Urea; beta-Alanine; UMP; Uracil; CDP; 5-Phospho-alpha-D-ribose 1-diphosphate; Carbamoyl phosphate; Thymine; Thymidine; 3-Oxopropanoate; dCMP; Orotate; Uridine; (S)-Dihydroorotate; dTDP; dTMP; dUMP; Cytosine; Malonate; 5,6-Dihydrouracil; N-Carbamoyl-L-aspartate; dCTP; dTTP; dUTP; Cytidine; Deoxyuridine; 2-Deoxy-D-ribose 1-phosphate; dCDP; Barbiturate; Deoxycytidine; 3',5'-Cyclic CMP; 3-Hydroxypropanoate; Orotidine 5'-phosphate; Pseudouridine 5'-phosphate; (R)-3-Amino-2-methylpropanoate; dUDP; 3'-UMP; Carbamate; Pseudouridine; Methylmalonate; 2',3'-Cyclic CMP; 2',3'-Cyclic UMP; 5-Methylcytosine; 3-Ureidopropionate; 5-Hydroxymethyldeoxycytidylate; 5-Methylbarbiturate; 3'-CMP; P1,P4-Bis(5'-uridyl) tetraphosphate; 2'-Deoxy-5-hydroxymethylcytidine-5'-diphosphate; 2'-Deoxy-5-hydroxymethylcytidine-5'-triphosphate; 3-Oxo-3-ureidopropanoate; (Z)-3-Ureidoacrylate peracid; (Z)-3-Peroxyaminoacrylate; Aminoacrylate; Ureidoacrylate; 3-Oxo-3-ureidoisobutyrate; (R)-5,6-Dihydrothymine; (R)-3-Ureidoisobutyrate; 3',5'-Cyclic UMP

## Modules complete in this genome
  Deoxyribonucleotide biosynthesis, ADP/GDP/CDP/UDP => dATP/dGTP/dCTP/dUTP (M00053)
  Pyrimidine deoxyribonucleotide biosynthesis, UDP => dTTP (M00938)

## Related pathways
  Pentose phosphate pathway; Arginine biosynthesis; Alanine, aspartate and glutamate metabolism; Valine, leucine and isoleucine degradation
